AGORA2 Staphylococcus aureus VH221: Purine synthesis
Organism: Staphylococcus aureus VH221
11 reactions and 11 genes.

reaction | equation | compartment | EC | gene rule | PMID
ADSL1r: adenylsuccinate lyase | N6-(1,2-Dicarboxyethyl)-AMP <-> AMP + Fumarate | cytosol | 4.3.2.2 | G351_RS0107105 | -
ADSL2r: adenylosuccinate lyase | (S)-2-[5-Amino-1-(5-phospho-D-ribosyl)imidazole-4-carboxamido]succinate <-> 5-Amino-1-(5-Phospho-D-ribosyl)imidazole-4-carboxamide + Fumarate | cytosol | 4.3.2.2 | G351_RS0107105 | -
AICART: Phosphoribosylaminoimidazolecarboxamide Formyltransferase | 10-Formyltetrahydrofolate + 5-Amino-1-(5-Phospho-D-ribosyl)imidazole-4-carboxamide <-> 5-Formamido-1-(5-phospho-D-ribosyl)imidazole-4-carboxamide + 5,6,7,8-Tetrahydrofolate | cytosol | 2.1.2.3 | 1278074.4.645_12.peg | -
IMPC: IMP Cyclohydrolase | Water + IMP <-> 5-Formamido-1-(5-phospho-D-ribosyl)imidazole-4-carboxamide | cytosol | 2.1.2.3, 3.5.4.10 | 1278074.4.645_12.peg | -
GLUPRT: Glutamine Phosphoribosyldiphosphate Amidotransferase | L-glutamine + Water + 5-Phospho-alpha-D-ribose 1-diphosphate -> L-glutamate + Diphosphate + 5-Phospho-beta-D-ribosylamine | cytosol | 2.4.2.14 | 1278074.4.642.peg | -
PRAGS: phosphoribosylglycinamide synthetase | ATP + Glycine + 5-Phospho-beta-D-ribosylamine -> ADP + N1-(5-Phospho-D-ribosyl)glycinamide + proton + hydrogenphosphate | cytosol | 6.3.4.13 | 1278074.4.646.peg | -
GARFTi: phosphoribosylglycinamide formyltransferase, irreversible | 10-Formyltetrahydrofolate + N1-(5-Phospho-D-ribosyl)glycinamide -> N2-Formyl-N1-(5-phospho-D-ribosyl)glycinamide + proton + 5,6,7,8-Tetrahydrofolate | cytosol | 2.1.2.2 | 1278074.4.644_3.peg | -
PRFGS: Phosphoribosylformylglycinamidine Synthase | ATP + N2-Formyl-N1-(5-phospho-D-ribosyl)glycinamide + L-glutamine + Water -> ADP + 2-(Formamido)-N1-(5-phospho-D-ribosyl)acetamidine + L-glutamate + proton + hydrogenphosphate | cytosol | 6.3.5.3 | 1278074.4.639_7.peg or 1278074.4.640_6.peg or 1278074.4.641_5.peg | -
PRAIS: phosphoribosylaminoimidazole synthase | ATP + 2-(Formamido)-N1-(5-phospho-D-ribosyl)acetamidine -> ADP + 5-amino-1-(5-phospho-D-ribosyl)imidazole + 2 proton + hydrogenphosphate | cytosol | 6.3.3.1 | 1278074.4.643_8.peg | -
AIRC4: Phosphoribosylaminoimidazole carboxylase | 5-amino-1-(5-phospho-D-ribosyl)imidazole + ATP + Bicarbonate -> 5-amino-1-(5-phospho-D-ribosyl)imidazole-4-carboxylate + ADP + proton + hydrogenphosphate | cytosol | 4.1.1.21 | 1278074.4.637_9.peg | -
PRASCSi: phosphoribosylaminoimidazolesuccinocarboxamide synthase | 5-amino-1-(5-phospho-D-ribosyl)imidazole-4-carboxylate + L-aspartate + ATP -> (S)-2-[5-Amino-1-(5-phospho-D-ribosyl)imidazole-4-carboxamido]succinate + ADP + proton + hydrogenphosphate | cytosol | 6.3.2.6 | 1278074.4.638_10.peg | -